One subsystem of AGORA2 Lactobacillus nov ERR2221384, a genome-scale metabolic model of Lactobacillus nov ERR2221384, version 2.01: 12 reactions and 14 genes.
Reactions are grouped by the subsystem they have in other AGORA2 strains.

1. N-Acetylglucosamine-6-Phosphate Deacetylase, EC 3.5.1.25
   N-acetyl-D-glucosamine 6-phosphate(2-) + H2O => Acetate + D-Glucosamine 6-phosphate  (cytoplasm)
   Genes: ERR2221384.contigs.RAST.CDS.247 or ERR2221384.contigs.RAST.CDS.475

2. Glucosamine-6-Phosphate Deaminase, EC 3.5.99.6
   D-Glucosamine 6-phosphate + H2O => D-Fructose 6-phosphate + Ammonium  (cytoplasm)
   Genes: ERR2221384.contigs.RAST.CDS.1230

3. Glutamine-Fructose-6-Phosphate Transaminase, EC 2.6.1.16
   D-Fructose 6-phosphate + L-glutamine => D-Glucosamine 6-phosphate + L-glutamate  (cytoplasm)
   Genes: ERR2221384.contigs.RAST.CDS.2593

4. Hexosaminidase, EC 3.2.1.52
   N,N-diacetylchitobiose + H2O <=> 2 N-acetyl-D-glucosamine  (cytoplasm)
   Genes: ERR2221384.contigs.RAST.CDS.410

5. UDP-N-Acetylglucosamine Diphosphorylase, EC 2.7.7.23
   N-Acetyl-D-glucosamine 1-phosphate + H+ + UTP => Diphosphate + UDP-N-acetyl-alpha-D-glucosamine(2-)  (cytoplasm)
   Genes: ERR2221384.contigs.RAST.CDS.1899 and ERR2221384.contigs.RAST.CDS.1899

6. UDP-N-acetylglucosamine 2-epimerase, EC 5.1.3.14
   UDP-N-acetyl-alpha-D-glucosamine(2-) <=> UDP-N-acetyl-D-mannosamine  (cytoplasm)
   Genes: ERR2221384.contigs.RAST.CDS.338 or ERR2221384.contigs.RAST.CDS.337

7. beta-1,4-N-acetylmannosaminyltransferase, EC 2.4.1.187
   UDP-N-acetyl-D-mannosamine + Undecaprenyl diphospho N-acetyl-glucosamine <=> N-Acetyl-beta-D-mannosaminyl-1,4-N-acetyl-D- glucosaminyldiphosphoundecaprenol + H+ + UDP  (cytoplasm)

8. UDP-N-acetyl-D-glucosamine 2-epimerase (Hydrolysis), EC 3.2.1.183, 5.1.3.14, 5.1.3.7
   H2O + UDP-N-acetyl-alpha-D-glucosamine(2-) <=> N-acetyl-D-mannosamine + H+ + UDP  (cytoplasm)
   Genes: ERR2221384.contigs.RAST.CDS.337 or ERR2221384.contigs.RAST.CDS.338

9. N-Acetyl-D-Mannosamine Kinase, EC 2.7.1.60
   N-acetyl-D-mannosamine + ATP => N-acetyl-D-mannosamine 6-phosphate(2-) + ADP + H+  (cytoplasm)
   Genes: ERR2221384.contigs.RAST.CDS.2069 or ERR2221384.contigs.RAST.CDS.2013

10. UDP-N-Acetylglucosamine 4-Epimerase, EC 5.1.3.7
   UDP-N-acetyl-alpha-D-glucosamine(2-) <=> UDP-N-acetyl-D-galactosamine(2-)  (cytoplasm)
   Genes: ERR2221384.contigs.RAST.CDS.1347 or ERR2221384.contigs.RAST.CDS.297

11. UDP-N-acetylglucosamine 1-carboxyvinyltransferase (EC 2.5.1.7)
   Phosphoenolpyruvate + UDP-N-acetyl-alpha-D-glucosamine(2-) <=> phosphate + UDP-N-acetyl-3-O-(1-carboxyvinyl)-D-glucosamine  (cytoplasm)
   Genes: ERR2221384.contigs.RAST.CDS.1881

12. UDPgalactopyranose mutase, EC 5.4.99.9
   UDP-D-galactose(2-) => UDP-D-galacto-1,4-furanose  (cytoplasm)
   Genes: ERR2221384.contigs.RAST.CDS.664

Subsystem: Aminosugar metabolism